ijo1366_netrxn_irreversible2 (dmccloskey/SBaaS): Transport, Inner Membrane
Organism: Escherichia coli str. K-12 substr. MG1655
18 reactions and 27 genes.

reaction | equation | compartment | EC | gene rule | PMID
5MTRtpp: 5-Methylthio-D-ribose transport via proton symport (periplasm) | H+ [cytoplasm] + 5-Methylthio-D-ribose [cytoplasm] -> 5-Methylthio-D-ribose [periplasm] + H+ [periplasm] | several | - | - | -
ALAALAabcpp: D-alanyl-D-alanine (DalaDala) transport via ABC system (periplasm) | D-Alanyl-D-alanine [periplasm] + ATP [cytoplasm] + H2O [cytoplasm] -> H+ [cytoplasm] + Phosphate [cytoplasm] + D-Alanyl-D-alanine [cytoplasm] + ADP [cytoplasm] | several | - | (ddpA and ddpB and ddpC and ddpD and ddpF) or (dppA and dppB and dppC and dppD and dppF) | -
CBL1abcpp: Cob(1)alamin transport via ABC system (periplasm) | H2O [cytoplasm] + ATP [cytoplasm] + Cob(I)alamin [periplasm] -> H+ [cytoplasm] + Phosphate [cytoplasm] + Cob(I)alamin [cytoplasm] + ADP [cytoplasm] | several | 3.6.3.33 | btuC and btuD and btuF | -
DALAt2pp: D-alanine transport in via proton symport (periplasm) | H+ [periplasm] + D-Alanine [periplasm] -> H+ [cytoplasm] + D-Alanine [cytoplasm] | several | - | cycA | -
GLCptspp: D-glucose transport via PEP:Pyr PTS (periplasm) | D-Glucose [periplasm] + Phosphoenolpyruvate [cytoplasm] -> Pyruvate [cytoplasm] + D-Glucose 6-phosphate [cytoplasm] | several | - | (crr and malX and ptsH and ptsI) or (crr and ptsG and ptsH and ptsI) or (manX and manY and manZ and ptsH and ptsI) | -
PE160abcpp: phosphatidylethanolamine transport via ABC system (n-C16:0, periplasm) | phosphatidylethanolamine (dihexadecanoyl, n-C16:0) [cytoplasm] + H2O [cytoplasm] + ATP [cytoplasm] -> H+ [cytoplasm] + phosphatidylethanolamine (dihexadecanoyl, n-C16:0) [periplasm] + Phosphate [cytoplasm] + ADP [cytoplasm] | several | - | msbA | -
PE161abcpp: phosphatidylethanolamine transport via ABC system (n-C16:1, periplasm) | H2O [cytoplasm] + phosphatidylethanolamine (dihexadec-9enoyl, n-C16:1) [cytoplasm] + ATP [cytoplasm] -> H+ [cytoplasm] + Phosphate [cytoplasm] + phosphatidylethanolamine (dihexadec-9enoyl, n-C16:1) [periplasm] + ADP [cytoplasm] | several | - | msbA | -
PE181abcpp: phosphatidylethanolamine transport via ABC system (n-C18:1, periplasm) | phosphatidylethanolamine (dioctadec-11-enoyl, n-C18:1) [cytoplasm] + H2O [cytoplasm] + ATP [cytoplasm] -> H+ [cytoplasm] + Phosphate [cytoplasm] + phosphatidylethanolamine (dioctadec-11-enoyl, n-C18:1) [periplasm] + ADP [cytoplasm] | several | - | msbA | -
PG160abcpp: phosphatidylglycerol transport via ABC system (n-C16:0, periplasm) | Phosphatidylglycerol (dihexadecanoyl, n-C16:0) [cytoplasm] + H2O [cytoplasm] + ATP [cytoplasm] -> H+ [cytoplasm] + Phosphatidylglycerol (dihexadecanoyl, n-C16:0) [periplasm] + Phosphate [cytoplasm] + ADP [cytoplasm] | several | - | msbA | -
PG161abcpp: phosphatidylglycerol transport via ABC system (n-C16:1, periplasm) | ATP [cytoplasm] + Phosphatidylglycerol (dihexadec-9-enoyl, n-C16:1) [cytoplasm] + H2O [cytoplasm] -> H+ [cytoplasm] + Phosphatidylglycerol (dihexadec-9-enoyl, n-C16:1) [periplasm] + Phosphate [cytoplasm] + ADP [cytoplasm] | several | - | msbA | -
PG181abcpp: phosphatidylglycerol transport via ABC system (n-C18:1, periplasm) | H2O [cytoplasm] + ATP [cytoplasm] + Phosphatidylglycerol (dioctadec-11-enoyl, n-C18:1) [cytoplasm] -> H+ [cytoplasm] + Phosphate [cytoplasm] + Phosphatidylglycerol (dioctadec-11-enoyl, n-C18:1) [periplasm] + ADP [cytoplasm] | several | - | msbA | -
ACt2rpp_reverse | H+ [cytoplasm] + Acetate [cytoplasm] -> H+ [periplasm] + Acetate [periplasm] | several | - | - | -
CO2tpp_reverse | CO2 [cytoplasm] -> CO2 [periplasm] | several | - | none (spontaneous) | -
GLYCtpp_reverse | Glycerol [periplasm] -> Glycerol [cytoplasm] | several | - | glpF (can also be spontaneous) | -
H2Otpp_reverse | H2O [cytoplasm] -> H2O [periplasm] | several | - | aqpZ (can also be spontaneous) | -
MEOHtrpp_reverse | Methanol [cytoplasm] -> Methanol [periplasm] | several | - | none (spontaneous) | -
THRt4pp: L-threonine  via sodium symport (periplasm) | L-Threonine [periplasm] + Sodium [periplasm] -> L-Threonine [cytoplasm] + Sodium [cytoplasm] | several | - | sstT | -
THRt2rpp_reverse | H+ [cytoplasm] + L-Threonine [cytoplasm] -> H+ [periplasm] + L-Threonine [periplasm] | several | - | tdcC | -